Inositol phosphate metabolism in Haemophilus parainfluenzae (metagenomic species pangenome msp_0881)
Subsystem of Gut microbiome atlas model msp_0881, a genome-scale metabolic model of Haemophilus parainfluenzae (metagenomic species pangenome msp_0881). It holds 6 reactions.
The model file names no subsystems; reactions are grouped by the subsystem or pathway that their identifiers have in BiGG, VMH, KEGG or MetaCyc, so a group may be only a fragment of its pathway.

1. myo-Inositol 1-phosphate phosphahydrolase (rxn00881), EC 3.1.3.25
   H2O + Inositol 1-phosphate -> Phosphate + H+ + L-Inositol  (cytosol)

2. myo-Inositol 4-phosphate phosphahydrolase (rxn00882), EC 3.1.3.25
   H2O + Inositol 4-phosphate -> Phosphate + H+ + L-Inositol  (cytosol)

3. 2,4,6/3,5-Pentahydroxycyclohexanone hydro-lyase (rxn02007), EC 4.2.1.44
   2-Inosose -> H2O + DKDI  (cytosol)

4. rxn12147, EC 3.7.1.-, 3.7.1.22
   H2O + DKDI -> H+ + 5-Deoxy glucuronic acid  (cytosol)

5. rxn12146, EC 5.3.1.-
   5-Deoxy glucuronic acid <-> DKH  (cytosol)

6. ATP:5-dehydro-2-deoxy-D-gluconate 6-phosphotransferase (rxn03023), EC 2.7.1.92
   ATP + 5-Dehydro-2-deoxy-D-gluconate -> ADP + DKHP  (cytosol)